One subsystem of GCF_020709235.1 (pascalaldo/bigg_models_data), a genome-scale metabolic model of an organism or community that the file does not name: 3 reactions and 2 genes.
The model file names no subsystems; reactions are grouped by the subsystem or pathway that their identifiers have in BiGG, VMH, KEGG or MetaCyc, so a group may be only a fragment of its pathway.

1. SERDA
   L-Serine => 2-aminoprop-2-enoate + H2O + H+  (cytosol)
   Genes: CLOINNGCF_020709235_04885

2. APDH
   2-aminoprop-2-enoate + H2O + H+ => Ammonium + Pyruvate  (cytosol)

3. Serine racemase, EC 5.1.1.10, 5.1.1.18
   L-Serine <=> D-Serine  (cytosol)
   Genes: CLOINNGCF_020709235_11000

Subsystem: Glycine, serine and threonine metabolism